One subsystem of Gut microbiome atlas model msp_0040, a genome-scale metabolic model of Bacteroides massiliensis (metagenomic species pangenome msp_0040): 35 reactions.
The model file names no subsystems; reactions are grouped by the subsystem or pathway that their identifiers have in BiGG, VMH, KEGG or MetaCyc, so a group may be only a fragment of its pathway.

1. 5-Aminolevulinate hydro-lyase(adding 5-aminolevulinate and, EC 4.2.1.24
   2 5-Aminolevulinate => 2 H2O + H+ + Porphobilinogen  (cytosol)

2. Porphobilinogen ammonia-lyase (polymerizing), EC 2.5.1.61, 4.3.1.8
   H2O + 4 Porphobilinogen => 4 NH3 + Hydroxymethylbilane  (cytosol)

3. Hydroxymethylbilane hydro-lyase(cyclizing), EC 4.2.1.75
   Hydroxymethylbilane <=> H2O + UroporphyrinogenIII  (cytosol)

4. NADH:cob(III)alamine oxidoreductase, EC 1.16.1.3
   2 H2O + NAD + 2 Vitamin B12r <=> NADH + H+ + 2 Aquacobalamin  (cytosol)

5. (S)-4-Amino-5-oxopentanoate 4,5-aminomutase, EC 5.4.3.8
   5-Aminolevulinate <=> L-Glutamate1-semialdehyde  (cytosol)

6. L-glutamate-semialdehyde: NADP+, EC 1.2.1.70
   NADPH + H+ + L-Glutamyl-tRNA-Glu <=> NADP + L-Glutamate1-semialdehyde + tRNA-Glu  (cytosol)

7. L-Glutamate:tRNA(Glu) ligase (AMP-forming), EC 6.1.1.17, 6.1.1.24
   ATP + L-Glutamate + H+ + tRNA-Glu => PPi + AMP + L-Glutamyl-tRNA-Glu  (cytosol)

8. Bilirubin:NAD+ oxidoreductase, EC 1.3.1.24
   NADH + H+ + Biliverdin => NAD + Bilirubin  (cytosol)

9. Bilirubin:NADP+ oxidoreductase, EC 1.3.1.24
   NADPH + H+ + Biliverdin => NADP + Bilirubin  (cytosol)

10. S-Adenosyl-L-methionine:uroporphyrin-III C-methyltransferase, EC 4.99.1.4
   2 H+ + Siroheme => Sirohydrochlorin + Fe2+  (cytosol)

11. S-Adenosyl-L-methionine:uroporphyrin-III C-methyltransferase, EC 1.3.1.76, 2.1.1.107
   NADH + H+ + Sirohydrochlorin => NAD + Precorrin 2  (cytosol)

12. Fe(II):oxygen oxidoreductase, EC 1.16.3.1
   O2 + 4 H+ + 4 Fe2+ => 2 H2O + 4 fe3  (cytosol)

13. Protoporphyrin ferro-lyase, EC 4.99.1.1
   Protoporphyrin + Fe2+ => Heme + 2 H+  (cytosol)

14. Nicotinate-nucleotide:dimethylbenzimidazole, EC 2.4.2.21
   Nicotinate ribonucleotide + Dimethylbenzimidazole <=> H+ + Niacin + alpha-Ribazole 5'-phosphate  (cytosol)

15. alpha-ribazole 5-phosphate phosphatase, EC 3.1.3.73
   H2O + alpha-Ribazole 5'-phosphate => Phosphate + H+ + alpha-Ribazole  (cytosol)

16. Adenosylcobalamin 5'-phosphate synthase, EC 2.7.8.26
   alpha-Ribazole + Adenosylcobinamide-GDP <=> GMP + Calomide  (cytosol)

17. cob(I)alamin adenosyltransferase, EC 2.5.1.17
   ATP + Cbl <=> Calomide + Triphosphate  (cytosol)

18. ATP:cob(I)yrinic acid-a,c-diamide Cobeta-adenosyltransferase, EC 2.5.1.17
   Triphosphate + Adenosyl cobyrinate diamide => ATP + Cob(I)yrinate diamide  (cytosol)

19. ATP:cobinamide Cobeta-adenosyltransferase, EC 2.5.1.17
   Triphosphate + Adenosyl cobinamide => ATP + Cobinamide  (cytosol)

20. precorrin-6Y:NADP+ oxidoreductase, EC 1.3.1.54
   NADP + Precorrin 6B <=> NADPH + H+ + Precorrin 6A  (cytosol)

21. adenosylcobyric acid synthase (glutamine-hydrolysing), EC 6.3.5.10
   4 H2O + 4 ATP + 4 L-Glutamine + Adenosyl cobyrinate diamide <=> 4 ADP + 4 Phosphate + 4 L-Glutamate + 4 H+ + Adenosylcobyric acid  (cytosol)

22. rxn06887, EC 6.3.5.9
   2 H2O + 2 ATP + 2 L-Glutamine + Hydrogenobyrinate <=> 2 ADP + 2 Phosphate + 2 L-Glutamate + 2 H+ + Hydrogenobyrinate diamide  (cytosol)

23. rxn06979, EC 6.3.1.-
   2 H2O + 2 ATP + 2 L-Glutamine + Cobyrinate <=> 2 ADP + 2 Phosphate + 2 L-Glutamate + 2 H+ + Cob(II)yrinate diamide  (cytosol)

24. adenosylcobyric acid:(R)-1-aminopropan-2-yl phosphate ligase, EC 6.3.1.10
   ATP + (R)-1-Aminopropan-2-yl phosphate + Adenosylcobyric acid <=> ADP + Phosphate + 2 H+ + Adenosyl cobinamide phosphate  (cytosol)

25. Adenosyl cobinamide kinase, EC 2.7.1.156
   ADP + H+ + Adenosyl cobinamide phosphate => ATP + Adenosyl cobinamide  (cytosol)

26. adenosylcobyric acid:(R)-1-aminopropan-2-ol ligase (ADP-forming), EC 6.3.1.10
   ADP + Phosphate + H+ + Adenosyl cobinamide => ATP + 1-Aminopropan-2-ol + Adenosylcobyric acid  (cytosol)

27. Adenosyl cobinamide phosphate guanyltransferase, EC 2.7.7.62
   GTP + H+ + Adenosyl cobinamide phosphate <=> PPi + Adenosylcobinamide-GDP  (cytosol)

28. rxn04413, EC 2.7.1.156
   GDP + H+ + Adenosyl cobinamide phosphate => GTP + Adenosyl cobinamide  (cytosol)

29. precorrin-6A reductase, EC 1.3.1.54
   NADPH + H+ + Cobalt-precorrin 6 <=> NADP + Cobalt-precorrin 6B  (cytosol)

30. L-threonine-O-3-phosphate carboxy-lyase, EC 4.1.1.81
   H+ + L-Threonine phosphate => CO2 + (R)-1-Aminopropan-2-yl phosphate  (cytosol)

31. S-Adenosyl-L-methionine:1-precorrin-6Y C5,15-methyltransferase, EC 2.1.1.132
   2 S-Adenosyl-L-methionine + Precorrin 6B <=> CO2 + 2 S-Adenosyl-homocysteine + 2 H+ + Precorrin 8  (cytosol)

32. S-adenosyl-L-methionine:precorrin-4 C11 methyltransferase, EC 2.1.1.133
   S-Adenosyl-L-methionine + Precorrin 4 <=> S-Adenosyl-homocysteine + H+ + Precorrin 5  (cytosol)

33. cobalt-precorrin-4 methyltransferase, EC 2.1.1.133
   S-Adenosyl-L-methionine + Cobalt-precorrin 4 <=> S-Adenosyl-homocysteine + Cobalt-precorrin 5  (cytosol)

34. rxn07587, EC 2.1.1.195
   S-Adenosyl-homocysteine + H+ + Cobalt-precorrin 6 => S-Adenosyl-L-methionine + Cobalt-precorrin 5B  (cytosol)

35. coproporphyrinogen-III:S-adenosyl-L-methionine, EC 1.3.99.22
   2 S-Adenosyl-L-methionine + CoproporphyrinogenIII <=> 2 CO2 + 2 L-Methionine + ProtoporphyrinogenIX + 2 5'-Deoxyadenosine  (cytosol)

Subsystem: Porphyrin and chlorophyll metabolism